Path2Models BMID000000140903: Propanoate metabolism
Organism: Desulfotomaculum ruminis (strain ATCC 23193 / DSM 2154 / NCIB 8452 / DL)
10 reactions and 21 genes.
The model assigns no subsystems; reactions are grouped by the KEGG pathway of their KEGG reaction, so a group may be only a fragment of its pathway. Arrows are two-way because the pipeline did not curate directions.

1. glycerone-phosphate phosphate-lyase (methylglyoxal-forming) (MNXR3520_i), EC 4.2.3.3
   methylglyoxal + phosphate <=> glycerone phosphate  (intracellular)
   Genes: Desru_0768 or MetaCyc_GCNL_976_MONOMER

2. Acetyl-CoA:carbon-dioxide ligase (ADP-forming) (MNXR358_i), EC 6.4.1.2
   H(+) + malonyl-CoA(5-) + ADP + phosphate <=> acetyl-CoA(4-) + ATP + bicarbonate  (intracellular)
   Genes: Desru_1352 or Desru_1353 or Desru_3081

3. ATP:propanoate adenylyltransferase (MNXR5887_i), EC 2.8.3.1, 6.2.1.1, 6.2.1.17
   H(+) + ATP + propionate <=> diphosphate(3-) + propanoyl-AMP(1-)  (intracellular)
   Genes: Desru_0761 or Desru_1440

4. Propionyladenylate:CoA propionyltransferase (MNXR5630_i), EC 6.2.1.1, 6.2.1.17
   H(+) + AMP + propionyl-CoA(4-) <=> CoA + propanoyl-AMP(1-)  (intracellular)
   Genes: Desru_0761 or Desru_1440

5. ATP:propanoate phosphotransferase (MNXR4375_i), EC 2.7.2.1, 2.7.2.15
   ATP + propionate <=> propanoyl phosphate + ADP  (intracellular)
   Genes: Desru_1705 or MetaCyc_GCNL_1936_MONOMER

6. propanoyl-CoA:phosphate propanoyltransferase (MNXR4501_i), EC 2.3.1.8, 2.3.1.n10
   CoA + propanoyl phosphate <=> propionyl-CoA(4-) + phosphate  (intracellular)
   Genes: Desru_1704 or Desru_2075

7. propanoyl-CoA:formate C-propanoyltransferase (MNXR3938_i), EC 2.3.1.54
   formate + propionyl-CoA(4-) <=> CoA + 2-oxobutanoate  (intracellular)
   Genes: Desru_0475 or Desru_0509 or Desru_2090 or Desru_2143 or Desru_2158

8. 1-aminocyclopropane-1-carboxylate aminohydrolase (isomerizing) (MNXR8529_i), EC 3.5.99.7
   NH4(+) + 2-oxobutanoate <=> 1-aminocyclopropanecarboxylic acid zwitterion + H2O  (intracellular)
   Genes: MetaCyc_GCNL_1406_MONOMER

9. Succinate:CoA ligase (ADP-forming) (MNXR4958_i), EC 6.2.1.4, 6.2.1.5
   ADP + phosphate + succinyl-CoA(5-) <=> CoA + succinate(2-) + ATP  (intracellular)
   Genes: Desru_2252 or Desru_2253 or Desru_3836 or Desru_3837

10. Succinate:CoA ligase (GDP-forming) (MNXR55927_i), EC 6.2.1.4
   H(+) + CoA + succinate(2-) + GTP <=> GDP(2-) + phosphate + succinyl-CoA(5-)  (intracellular)
   Genes: Desru_2252 or Desru_2253 or Desru_3836 or Desru_3837

Genes: Desru_2252, Desru_2253, Desru_3836, Desru_3837, Desru_0768, MetaCyc_GCNL_976_MONOMER, Desru_1352, Desru_1353, Desru_3081, Desru_1704, Desru_2075, Desru_0475, Desru_0509, Desru_2090, Desru_2143, Desru_2158, Desru_0761, Desru_1440, Desru_1705, MetaCyc_GCNL_1936_MONOMER, MetaCyc_GCNL_1406_MONOMER